Cardiolipin Biosynthesis CL(14:0/18:2(9Z,12Z)/20:4(5Z,8Z,11Z,14Z)/18:0) (SMP0201216, PW202909)

Organism: Homo sapiens
Category: Metabolic

Description
Cardiolipin (CL) is an important component of the inner mitochondrial membrane where it constitutes about 20% of the total lipid composition. It is essential for the optimal function of numerous enzymes that are involved in mitochondrial energy metabolism (Wikipedia). Cardiolipin biosynthesis occurs mainly in the mitochondria, but there also exists an alternative synthesis route for CDP-diacylglycerol that takes place in the endoplasmic reticulum. This second route may supplement this pathway. All membrane-localized enzymes are coloured dark green in the image. First, dihydroxyacetone phosphate (or glycerone phosphate) from glycolysis is used by the cytosolic enzyme glycerol-3-phosphate dehydrogenase [NAD(+)] to synthesize sn-glycerol 3-phosphate. Second, the mitochondrial outer membrane enzyme glycerol-3-phosphate acyltransferase esterifies an acyl-group to the sn-1 position of sn-glycerol 3-phosphate to form 1-acyl-sn-glycerol 3-phosphate (lysophosphatidic acid or LPA). Third, the enzyme 1-acyl-sn-glycerol-3-phosphate acyltransferase converts LPA into phosphatidic acid (PA or 1,2-diacyl-sn-glycerol 3-phosphate) by esterifying an acyl-group to the sn-2 position of the glycerol backbone. PA is then transferred to the inner mitochondrial membrane to continue cardiolipin synthesis. Fourth, magnesium-dependent phosphatidate cytidylyltransferase catalyzes the conversion of PA into CDP-diacylglycerol. Fifth, CDP-diacylglycerol--glycerol-3-phosphate 3-phosphatidyltransferase synthesizes phosphatidylglycerophosphate (PGP). Sixth, phosphatidylglycerophosphatase and protein-tyrosine phosphatase dephosphorylates PGP to form phosphatidylglycerol (PG). Last, cardiolipin synthase catalyzes the synthesis of cardiolipin by transferring a phosphatidyl group from a second CDP-diacylglycerol to PG. It requires a divalent metal cation cofactor.

Reactions among these elements
1. Dihydroxyacetone phosphate + NADH => Glycerol 3-phosphate + NAD; catalysed by Glycerol-3-phosphate dehydrogenase [NAD(+)], cytoplasmic (GPD1)
2. CDP-DG(14:0/18:2(9Z,12Z)) + Glycerol 3-phosphate => PGP(14:0/18:2(9Z,12Z)) + Cytidine monophosphate; catalysed by CDP-diacylglycerol--glycerol-3-phosphate 3-phosphatidyltransferase, mitochondrial
3. Tetradecanoyl-CoA  + Glycerol 3-phosphate => Coenzyme A + LysoPA(14:0/0:0); catalysed by Glycerol-3-phosphate acyltransferase (GPAM), glycerol-3-phosphate acyltransferase
4. LysoPA(14:0/0:0) + Linoleoyl-CoA => Coenzyme A + PA(14:0/18:2(9Z,12Z)); catalysed by 1-Acyl-sn-glycerol-3-phosphate acyltransferase epsilon

Proteins
Glycerol-3-phosphate dehydrogenase [NAD(+)], cytoplasmic (GPD1, P21695); 1-Acyl-sn-glycerol-3-phosphate acyltransferase epsilon (AGPAT5, Q9NUQ2); Phosphatidate cytidylyltransferase 2 (CDS2, O95674); CDP-diacylglycerol--glycerol-3-phosphate 3-phosphatidyltransferase, mitochondrial (PGS1, Q32NB8); Phosphatidylglycerophosphatase and protein-tyrosine phosphatase 1 (PTPMT1, Q8WUK0); Cardiolipin synthase (CRLS1, Q9UJA2); Glycerol-3-phosphate acyltransferase

Genes in the diagram
GPAM

Metabolites
CDP-DG(14:0/18:2(9Z,12Z)); CDP-DG(20:4(5Z,8Z,11Z,14Z)/18:0); Coenzyme A; Cytidine monophosphate; Cytidine triphosphate; Dihydroxyacetone phosphate; Glycerol 3-phosphate; Hydrogen Ion; Linoleoyl-CoA; LysoPA(14:0/0:0); NAD; NADH; PA(14:0/18:2(9Z,12Z)); PG(16:0/16:0); PGP(14:0/18:2(9Z,12Z)); Phosphate; Pyrophosphate; Tetradecanoyl-CoA ; Water

References
PMID 16678169, PMID 21173190, PMID 22409430, PMID 18238778, PMID 16460752, PMID 24549054, PMID 7772607, PMID 14702039, PMID 17974005